Phenylalanine metabolism - Limosilactobacillus reuteri subsp. reuteri DSM 20016
KEGG pathway lre00360
Organism: Limosilactobacillus reuteri subsp. reuteri DSM 20016 (Prokaryotes > Bacteria > Bacilli > Limosilactobacillus)
Derived from the reference map by orthology, which does not show that the pathway is active here.
Class: Metabolism > Amino acid metabolism

Reactions
* 2-Hydroxy-2,4-pentadienoate => 4-Hydroxy-2-oxopentanoate. 2-Hydroxy-2,4-pentadienoate + H2O <=> 4-Hydroxy-2-oxopentanoate (R02601, EC 4.2.1.80). Catalysed by 2-keto-4-pentenoate hydratase: Lreu_1904.
* 2-Phenylacetamide => Phenylacetic acid. 2-Phenylacetamide + H2O <=> Phenylacetic acid + Ammonia (R02540, EC 3.5.1.4). Catalysed by amidase: Lreu_0866.
* Phenylethyl alcohol <=> Phenylacetaldehyde. Phenylethyl alcohol + NAD+ <=> Phenylacetaldehyde + NADH + H+ (R02611, EC 1.1.1.90). Catalysed by aryl-alcohol dehydrogenase: Lreu_1578.
